Methionine Metabolism in Escherichia coli (genome 562.50220)
Subsystem of BiGGr 562_50220, a genome-scale metabolic model of Escherichia coli (genome 562.50220). It holds 14 reactions and 10 genes.
The model file names no subsystems; reactions are grouped by the subsystem or pathway that their identifiers have in BiGG, VMH, KEGG or MetaCyc, so a group may be only a fragment of its pathway.

- L-homoserine + succinyl-CoA(5-) -> coenzyme A(4-) + O-succinyl-L-homoserinate(1-) in the cytosol. homoserine O-succinyltransferase (EC 2.3.1.46), encoded by EKAEDLHP_01370.
- acetyl-CoA(4-) + L-methionine <-> N-acetyl-L-methionine(1-) + coenzyme A(4-) + hydron in the cytosol. L-amino acid N-acyltransferase, encoded by EKAEDLHP_04015.
- L-cysteine zwitterion + O-succinyl-L-homoserinate(1-) -> L-cystathionine + hydron + succinate(2-) in the cytosol. O-succinylhomoserine lyase (L-cysteine) (EC 2.5.1.48), encoded by EKAEDLHP_01445.
- L-cystathionine + H2O -> L-homocysteine zwitterion + ammonium + pyruvate in the cytosol. cystathionine b-lyase (EC 4.4.1.8), encoded by EKAEDLHP_02410 or EKAEDLHP_03793.
- (S)-S-adenosyl-L-methionine + L-homocysteine zwitterion -> S-adenosyl-L-homocysteine zwitterion + hydron + L-methionine in the cytosol. homocysteine S-methyltransferase (EC 2.1.1, 2.1.1.10), encoded by GAP.
- S-adenosyl-L-homocysteine zwitterion + H2O -> adenine + S-(5-deoxy-D-ribos-5-yl)-L-homocysteine in the cytosol. S-adenosylhomocysteine nucleosidase (EC 3.2.2.9), encoded by EKAEDLHP_00835.
- S-(5-deoxy-D-ribos-5-yl)-L-homocysteine -> (S)-4,5-dihydroxypentane-2,3-dione + L-homocysteine zwitterion in the cytosol. S-ribosylhomocysteine cleavage enzyme (EC 4.4.1.21), encoded by EKAEDLHP_02759.
- ATP(4-) + (S)-4,5-dihydroxypentane-2,3-dione -> ADP(3-) + (2S)-2-hydroxy-3,4-diketopentyl phosphate(2-) + hydron in the cytosol. autoinducer-2 kinase, encoded by EKAEDLHP_03935.
- (S)-4,5-dihydroxypentane-2,3-dione -> (2R,4S)-2-methyl-2,4-dihydroxydihydrofuran-3-one in the cytosol. 4,5-dihydroxy-2,3-pentanedione cyclization (spontaneous), spontaneous (no gene).
- H2O + (2R,4S)-2-methyl-2,4-dihydroxydihydrofuran-3-one -> (2R,4S)-2-methyltetrahydrofuran-2,3,3,4-tetrol in the cytosol. (2R,4S)-2-methyl-2,3,3,4-tetrahydroxytetrahydrofuran synthesis (spontaneous), spontaneous (no gene).
- L-homocysteine zwitterion + S-methyl-L-methionine -> hydron + 2 L-methionine in the cytosol. Homocysteine Methyltransferase (EC 2.1.1.10), encoded by GAP.
- ATP(4-) + H2O + L-methionine -> (S)-S-adenosyl-L-methionine + phosphate + diphosphate(3-) in the cytosol. methionine adenosyltransferase (EC 2.5.1.6), encoded by EKAEDLHP_02490.
- hydrogen peroxide + L-methionine -> H2O + L-methionine (S)-S-oxide in the cytosol. methionine oxidation (spontaneous), spontaneous (no gene).
- hydrogen peroxide + L-methionine -> H2O + L-methionine (R)-S-oxide in the cytosol. methionine oxidation 2 (spontaneous), spontaneous (no gene).